L-fucose utilization in Bacteroides fragilis YCH46
Subsystem of Bacteroides fragilis YCH46 SEED model (ModelSEED/ProjectNotebooks), a genome-scale metabolic model of Bacteroides fragilis YCH46. It holds 4 reactions and 4 genes.

1. Propane-1,2-diol:NAD+ oxidoreductase (rxn01615), EC 1.1.1.77
   NAD + 1,2-Propanediol <-> NADH + H+ + L-Lactaldehyde  (cytosol)
   Genes: peg.717

2. L-Fuculose-1-phosphate lactaldehyde-lyase (rxn01620), EC 4.1.2.17
   L-Fuculose1-phosphate <-> Glycerone-phosphate + L-Lactaldehyde  (cytosol)
   Genes: peg.718

3. L-Fucose ketol-isomerase (rxn02263), EC 5.3.1.25
   L-Fucose <-> L-Fuculose  (cytosol)
   Genes: peg.638

4. ATP:L-fuculose 1-phosphotransferase (rxn02319), EC 2.7.1.51
   ATP + L-Fuculose <-> ADP + L-Fuculose1-phosphate  (cytosol)
   Genes: peg.11

Genes: peg.718, peg.717, peg.11, peg.638